One subsystem of 420404.10 (emmamglass/ProbioticsAndWomensHealth), a genome-scale metabolic model of Epilithonimonas hominis: 15 reactions and 16 genes.
The model file names no subsystems; reactions are grouped by the subsystem or pathway that their identifiers have in BiGG, VMH, KEGG or MetaCyc, so a group may be only a fragment of its pathway.
Identifiers like fba:FIC_01042 are KEGG genes, often of other species, which seem to stand in for this genome's matching genes.

1. Imidazole acetaldehyde:NAD+ oxidoreductase, EC 1.2.1.3
   Imidazole acetaldehyde + H2O + NAD ⇌ 4-Imidazoleacetate + NADH + 2 H+  (cytosol)
   Genes: fba:FIC_01042 or sld:T261_0279

2. 4,5-Dihydro-4-oxo-5-imidazolepropanoate hydro-lyase, EC 4.2.1.49
   4-Imidazolone-5-propanoate ⇌ H2O + Urocanate  (cytosol)
   Genes: chrs:EAG08_18260

3. 4-imidazolone-5-propanoate amidohydrolase, EC 3.5.2.7
   H2O + 4-Imidazolone-5-propanoate → N-Formimino-L-glutamate  (cytosol)
   Genes: fba:FIC_02214

4. Phosphoribosyladenosine Triphosphate:Pyrophosphate Phosphoribosyltransferase, EC 2.4.2.17
   ATP + PRPP → Phosphoribosyl-ATP + PPi + H+  (cytosol)
   Genes: elt:FGE20_10700

5. Phosphoribosyl-Atp Pyrophosphatase, EC 3.6.1.31
   H2O + Phosphoribosyl-ATP → Phosphoribosyl-AMP + PPi + 2 H+  (cytosol)
   Genes: efal:FH779_15360

6. 1-(5-phospho-D-ribosyl)-AMP 1,6-hydrolase, EC 3.5.4.19
   H2O + Phosphoribosyl-AMP ⇌ phosphoribosylformiminoaicar-phosphate  (cytosol)
   Genes: efal:FH779_15360

7. 1-(5-Phosphoribosyl)-5-[(5-Phosphoribosylamino)Methylideneamino]Imidazole-4-Carboxamide Ketol-Isomerase, EC 5.3.1.16
   phosphoribosylformiminoaicar-phosphate ⇌ phosphoribulosylformimino-AICAR-phosphate  (cytosol)
   Genes: aqb:D1818_00600

8. GLUTAMIDOTRANS-RXN, EC 2.4.2.-, 4.1.3.-, 4.3.2.10
   L-Glutamine + phosphoribulosylformimino-AICAR-phosphate → D-erythro-imidazol-glycerol-phosphate + L-Glutamate + H+ + AICAR  (cytosol)
   Genes: emg:BBD33_14425 or fcr:HYN56_17780

9. 5-Amino-2-oxopentanoate:2-oxoglutarate aminotransferase, EC 2.6.1.9
   imidazole acetol-phosphate + L-Glutamate ⇌ L-histidinol-phosphate + 2-Oxoglutarate  (cytosol)
   Genes: fjo:Fjoh_0217 or oll:CW732_13435

10. HISTIDPHOS-RXN, EC 3.1.3.15
   H2O + L-histidinol-phosphate → Phosphate + L-Histidinol  (cytosol)
   Genes: ego:BBD34_16000

11. Histidinol dehydrogenase, EC 1.1.1.23
   L-Histidinol + NAD ⇌ NADH + H+ + L-Histidinal  (cytosol)
   Genes: ego:BBD34_16015

12. Histidinal dehydrogenase, EC 1.1.1.23
   L-Histidinal + H2O + NAD ⇌ L-Histidine + NADH + 2 H+  (cytosol)
   Genes: ego:BBD34_16015

13. L-Histidine Ammonia-Lyase (Urocanate-Forming), EC 4.3.1.3
   L-Histidine → Urocanate + NH3  (cytosol)
   Genes: chry:CEY12_17780

14. N-Formimino-L-glutamate formiminohydrolase, EC 3.5.3.8
   Formamide + L-Glutamate → N-Formimino-L-glutamate + H2O  (cytosol)
   Genes: pom:MED152_11289 or cnr:EB819_09180

15. D-erythro-1-(Imidazol-4-yl)glycerol 3-phosphate hydro-lyase, EC 4.2.1.19
   D-erythro-imidazol-glycerol-phosphate → H2O + imidazole acetol-phosphate  (cytosol)
   Genes: ego:BBD34_16000

Subsystem: Histidine metabolism